One subsystem of AAA044N04Balanced (celawson87/reverseEcology), a genome-scale metabolic model of an organism or community that the file does not name: 3 reactions and 1 gene.

1. Deoxyribose transport via ABC system, EC 3.6.3.17
   ATP [cytoplasm] + H2O [cytoplasm] + Thyminose [extracellular] → ADP [cytoplasm] + H+ [cytoplasm] + Phosphate [cytoplasm] + Thyminose [cytoplasm]
   Genes: unknown genes and kb|g.236173.CDS.570 and unknown gene

2. D-Ribose ABC transport, EC 3.6.3.17
   ATP [cytoplasm] + H2O [cytoplasm] + D-Ribose [extracellular] → ADP [cytoplasm] + H+ [cytoplasm] + Phosphate [cytoplasm] + D-Ribose [cytoplasm]
   Genes: unknown genes and kb|g.236173.CDS.570 and unknown gene

3. D-ribose transport out via ABC system, EC 3.A.1.2.-
   ATP [cytoplasm] + H2O [cytoplasm] + D-Ribose [cytoplasm] → ADP [cytoplasm] + H+ [cytoplasm] + Phosphate [cytoplasm] + D-Ribose [extracellular]
   Genes: unknown genes and kb|g.236173.CDS.570 and unknown gene

Subsystem: D-ribose utilization